A KEGG organism pathway
Organism: Campylobacter jejuni subsp. jejuni PT14 (Prokaryotes > Bacteria > Campylobacterota > Campylobacter)
Projected from a reference pathway through KEGG orthologs, so not all of it need apply to this organism.

## Genes
- A911_05250: transcription-repair coupling factor [K03723; EC 5.6.2.4]
- uvrA (A911_01655): excinuclease ABC subunit A [K03701]
- A911_03310: excinuclease ABC subunit B [K03702]
- uvrC (A911_06050): excinuclease ABC subunit C [K03703]
- A911_03765: ATP-dependent DNA helicase UvrD/PcrA/Rep, epsilon proteobacterial type 1 [K03657; EC 5.6.2.4]
- A911_05330: ATP-dependent DNA helicase, UvrD/REP family protein [K03657; EC 5.6.2.4]
- ligA (A911_02860): NAD-dependent DNA ligase LigA [K01972; EC 6.5.1.2]

The pathway described above: Nucleotide excision repair - Campylobacter jejuni subsp. jejuni PT14
KEGG pathway cjp03420
Class: Genetic Information Processing > Replication and repair
